One subsystem of Path2Models BMID000000141364, a genome-scale metabolic model of Corynebacterium diphtheriae (strain 31A): 5 reactions and 9 genes.
The model assigns no subsystems; reactions are grouped by the KEGG pathway of their KEGG reaction, so a group may be only a fragment of its pathway. Arrows are two-way because the pipeline did not curate directions.

1. R03898, EC 4.2.1.35
   H2O + citraconate(2-) <-> D-erythro-3-methylmalate(2-)  (intracellular)
   Genes: CD31A_1139 or CD31A_1140

2. (2R,3S)-3-methylmalate:NAD+ oxidoreductase, EC 1.1.1.85, 1.1.1.n5
   NADH(2-) + CO(2) + 2-oxobutanoate <-> D-erythro-3-methylmalate(2-) + NAD(+)  (intracellular)
   Genes: CD31A_1114

3. (R)-2-Methylmalate hydro-lyase, EC 4.2.1.35
   H2O + citraconate(2-) <-> D-citramalate(2-)  (intracellular)
   Genes: CD31A_1139 or CD31A_1140

4. pyruvate:pyruvate acetaldehydetransferase (decarboxylating), EC 2.2.1.6, 4.1.3.18
   H(+) + 2 pyruvate <-> CO(2) + 2-acetyllactate  (intracellular)
   Genes: CD31A_1107 or CD31A_1108 or MetaCyc_GH9X_1129_MONOMER or MetaCyc_GH9X_1130_MONOMER

5. 2-Acetolactate carboxy-lyase, EC 4.1.1.5
   H(+) + 2-acetyllactate <-> CO(2) + (R)-acetoin  (intracellular)
   Genes: CD31A_0996 or MetaCyc_GH9X_1019_MONOMER

Genes: CD31A_1139, CD31A_1140, CD31A_1114, CD31A_1107, CD31A_1108, MetaCyc_GH9X_1129_MONOMER, MetaCyc_GH9X_1130_MONOMER, CD31A_0996, MetaCyc_GH9X_1019_MONOMER

Subsystem: C5-Branched dibasic acid metabolism